Phenylpropanoid biosynthesis in Arabidopsis thaliana
Subsystem of Arabidopsis_thaliana_SEED_model (dengxiao01/model_contorl), a genome-scale metabolic model of Arabidopsis thaliana. It holds 32 reactions and 21 genes.
The model file names no subsystems; reactions are grouped by the subsystem or pathway that their identifiers have in BiGG, VMH, KEGG or MetaCyc, so a group may be only a fragment of its pathway.

1. 4 Hydroxycinnamyl aldehyde NADP plus oxidoreductase CoA hydroxycinnamoylating (rxn01181_c0), EC 1.2.1.44
   NADPH + H+ + 4-Coumaroyl-CoA ⇌ NADP + CoA + p-Coumaraldehyde  (cytosol_0)
   Genes: CCR2 or CCR1

2. 4-Coumaryl alcohol:NADP+ oxidoreductase (rxn02814_c0), EC 1.1.1.195
   NADPH + H+ + p-Coumaraldehyde ⇌ NADP + p-Coumaryl alcohol  (cytosol_0)
   Genes: CAD5 or ELI3-1 or CAD2 or CAD1 or CAD9 or ELI3-2 or ATCAD4 or CAD3 or CAD6

3. Caffeate CoA ligase AMP forming (rxn01427_c0), EC 6.2.1.12
   ATP + CoA + Caffeate → PPi + AMP + H+ + Caffeoyl-CoA  (cytosol_0)
   Genes: 4CL5 or 4CL2 or 4CL3 or 4CL1

4. Caffeoyl CoA quinate O 3 4 dihydroxycinnamoyltransferase (rxn01429_c0), EC 2.3.1.133, 2.3.1.99, 3.1.2.-
   Quinate + Caffeoyl-CoA → CoA + Chlorogenate  (cytosol_0)
   Genes: HCT

5. RXN-2621 (rxn23803_c0), EC 3.1.2.-
   Caffeoyl-CoA + Shikimate → CoA + (3R,4R,5R)-5-{[(2E)-3-(3,4-dihydroxyphenyl)prop-2-enoyl]oxy}-3,4-dihydroxycyclohex-1-ene-1-carboxylate  (cytosol_0)
   Genes: HCT

6. trans-Cinnamate:CoA ligase (AMP-forming) (rxn01613_c0), EC 6.2.1.-, 6.2.1.12
   ATP + CoA + (E)-Cinnamate → PPi + AMP + H+ + Cinnamoyl-CoA  (cytosol_0)
   Genes: unknown gene

7. 4-Coumaroyl-CoA:shikimate O-(hydroxycinnamoyl)transferase (rxn01743_c0), EC 2.3.1.133
   4-Coumaroyl-CoA + Shikimate → CoA + 4-Coumaroylshikimate  (cytosol_0)
   Genes: HCT

8. RXN-2581 (rxn23801_c0), EC 1.14.13.36
   NADPH + O2 + H+ + 4-Coumaroylshikimate → H2O + NADP + (3R,4R,5R)-5-{[(2E)-3-(3,4-dihydroxyphenyl)prop-2-enoyl]oxy}-3,4-dihydroxycyclohex-1-ene-1-carboxylate  (cytosol_0)
   Genes: CYP98A3

9. coniferyl alcohol:NADP+ oxidoreductase (rxn01887_w0), EC 1.1.1.194, 1.1.1.195
   NADP + Coniferol ⇌ NADPH + H+ + Ferulaldehyde  (cell_Wall_0)
   Genes: CAD5 or ELI3-1 or CAD2 or CAD1 or CAD9 or ELI3-2 or ATCAD4 or CAD3 or CAD6

10. S Adenosyl L methionine 3 4 dihydroxy trans cinnamate 3 O methyltransferase (rxn02414_c0), EC 2.1.1.68
   S-Adenosyl-L-methionine + Caffeate ⇌ S-Adenosyl-homocysteine + H+ + Ferulate  (cytosol_0)
   Genes: unknown gene

11. S Adenosyl L methionine 3 4 dihydroxy trans cinnamate 3 O methyltransferase (rxn01712_c0), EC 2.1.1.68
   S-Adenosyl-L-methionine + 5-Hydroxyferulate ⇌ S-Adenosyl-homocysteine + H+ + Sinapate  (cytosol_0)
   Genes: unknown gene

12. S adenosyl L methionine 3 4 dihydroxy trans cinnamate 3 O methyltransferase (rxn04430_c0), EC 2.1.1.68
   S-Adenosyl-L-methionine + 5-Hydroxyconiferaldehyde ⇌ S-Adenosyl-homocysteine + H+ + Sinapaldehyde  (cytosol_0)
   Genes: unknown gene

13. Sinapyl alcohol:NADP+ oxidoreductase (rxn02758_c0), EC 1.1.1.195
   NADPH + H+ + Sinapaldehyde ⇌ NADP + Sinapyl alcohol  (cytosol_0)
   Genes: CAD5 or ELI3-1 or CAD2 or CAD1 or CAD9 or ELI3-2 or ATCAD4 or CAD3 or CAD6

14. UDPglucose:coniferyl-alcohol 4'-beta-D-glucosyltransferase (rxn02575_c0), EC 2.4.1.111
   UDP-glucose + Sinapyl alcohol ⇌ UDP + Syringin  (cytosol_0)
   Genes: UGT72E2 or UGT72E1

15. sinapoyl aldehyde:NADP oxidoreductase (rxn05143_c0), EC 1.2.1.68
   H2O + NADP + Sinapaldehyde ⇌ NADPH + 2 H+ + Sinapate  (cytosol_0)
   Genes: ALDH2C4

16. Ferulate:CoA ligase (AMP-forming) (rxn01571_c0), EC 6.2.1.12, 6.2.1.34
   ATP + CoA + Ferulate → PPi + AMP + H+ + Feruloyl-CoA  (cytosol_0)
   Genes: 4CL5 or 4CL2 or 4CL3 or 4CL1

17. Coniferyl aldehyde NADP plus oxidoreductase CoA feruloylating (rxn01570_c0), EC 1.2.1.44
   NADP + CoA + Ferulaldehyde ⇌ NADPH + H+ + Feruloyl-CoA  (cytosol_0)
   Genes: CCR2 or CCR1

18. rxn02554 (rxn02554_c0), EC 1.14.13.-
   NADPH + O2 + H+ + Ferulate → H2O + NADP + 5-Hydroxyferulate  (cytosol_0)
   Genes: FAH1

19. Coniferyl aldehyde:NAD oxidoreductase (rxn03970_c0), EC 1.2.1.68
   H2O + NAD + Ferulaldehyde ⇌ NADH + 2 H+ + Ferulate  (cytosol_0)
   Genes: ALDH2C4

20. Coniferyl aldehyde:NADP oxidoreductase (rxn03971_c0), EC 1.2.1.68
   H2O + NADP + Ferulaldehyde ⇌ NADPH + 2 H+ + Ferulate  (cytosol_0)
   Genes: ALDH2C4

21. rxn02554 (rxn02554_r0), EC 1.14.13.-
   NADPH + O2 + H+ + Ferulate → H2O + NADP + 5-Hydroxyferulate  (endoplasmic_Reticulum_0)
   Genes: FAH1

22. Sinapyl alcohol:NADP+ oxidoreductase (rxn02758_w0), EC 1.1.1.195
   NADPH + H+ + Sinapaldehyde ⇌ NADP + Sinapyl alcohol  (cell_Wall_0)
   Genes: CAD5 or ELI3-1 or CAD2 or CAD1 or CAD9 or ELI3-2 or ATCAD4 or CAD3 or CAD6

23. 4-Coumaryl alcohol:NADP+ oxidoreductase (rxn02814_w0), EC 1.1.1.195
   NADPH + H+ + p-Coumaraldehyde ⇌ NADP + p-Coumaryl alcohol  (cell_Wall_0)
   Genes: CAD5 or ELI3-1 or CAD2 or CAD1 or CAD9 or ELI3-2 or ATCAD4 or CAD3 or CAD6

24. trans 5 O 4 coumaroyl D quinate NADPH oxygen oxidoreductase 3 hydorxylating r0 (rxn03016_r0), EC 1.14.13.36
   NADPH + O2 + H+ + p-Coumaroyl quinic acid → H2O + NADP + Chlorogenate  (endoplasmic_Reticulum_0)
   Genes: CYP98A3

25. rxn04426 (rxn04426_r0), EC 1.14.13.-
   NADPH + O2 + H+ + Ferulaldehyde → H2O + NADP + 5-Hydroxyconiferaldehyde  (endoplasmic_Reticulum_0)
   Genes: FAH1

26. p-coumaroyl-CoA:quinate hydroxycinnamoyltransferase (rxn05136_c0), EC 2.3.1.133
   4-Coumaroyl-CoA + Quinate → CoA + p-Coumaroyl quinic acid  (cytosol_0)
   Genes: HCT

27. trans 5 O 4 coumaroyl D quinate NADPH oxygen oxidoreductase 3 hydorxylating (rxn03016_c0), EC 1.14.13.36
   NADPH + O2 + H+ + p-Coumaroyl quinic acid → H2O + NADP + Chlorogenate  (cytosol_0)
   Genes: CYP98A3

28. RXN-2581 (rxn23801_r0), EC 1.14.13.36
   NADPH + O2 + H+ + 4-Coumaroylshikimate → H2O + NADP + (3R,4R,5R)-5-{[(2E)-3-(3,4-dihydroxyphenyl)prop-2-enoyl]oxy}-3,4-dihydroxycyclohex-1-ene-1-carboxylate  (endoplasmic_Reticulum_0)
   Genes: CYP98A3

29. coniferyl alcohol:NADP+ oxidoreductase (rxn01887_c0), EC 1.1.1.194, 1.1.1.195
   NADP + Coniferol ⇌ NADPH + H+ + Ferulaldehyde  (cytosol_0)
   Genes: CAD5 or ELI3-1 or CAD2 or CAD1 or CAD9 or ELI3-2 or ATCAD4 or CAD3 or CAD6

30. rxn04426 (rxn04426_c0), EC 1.14.13.-
   NADPH + O2 + H+ + Ferulaldehyde → H2O + NADP + 5-Hydroxyconiferaldehyde  (cytosol_0)
   Genes: FAH1

31. UDPglucose:coniferyl-alcohol 4'-beta-D-glucosyltransferase (rxn01888_c0), EC 2.4.1.111
   UDP-glucose + Coniferol ⇌ UDP + Coniferin  (cytosol_0)
   Genes: UGT72E2 or UGT72E1

32. Coniferin beta D glucosidase (rxn15348_c0), EC 3.2.1.126
   H2O + Coniferin → beta-D-Glucose + Coniferol  (cytosol_0)
   Genes: unknown gene

Genes: CCR2, CCR1, 4CL5, 4CL2, 4CL3, 4CL1, HCT, CAD5, ELI3-1, CAD2, CAD1, CAD9, ELI3-2, ATCAD4, CAD3, CAD6, UGT72E2, UGT72E1, FAH1, CYP98A3, ALDH2C4